A KEGG organism pathway
Organism: Sulfitobacter sp. CB2047 (Prokaryotes > Bacteria > Alphaproteobacteria > Sulfitobacter)
Projected from a reference pathway through KEGG orthologs, so not all of it need apply to this organism.
Only part of this genome's gene assignments is listed here.

## Reactions
Malonyl-CoA + Acyl-carrier protein => Malonyl-[acyl-carrier protein]. Malonyl-CoA + Acyl-carrier protein <=> CoA + Malonyl-[acyl-carrier protein] (R01626, EC 2.3.1.39). Catalysed by [acyl-carrier-protein] S-malonyltransferase: fabD (IV89_002127).

Name of this pathway: Mycolic acid biosynthesis - Sulfitobacter sp. CB2047
KEGG pathway sulb00074
Class: Metabolism > Lipid metabolism

Mycolic acids are alpha-alkyl, beta-hydroxy long-chain fatty acids, which are essential components of the cell walls of mycobacteria and related bacteria such as Nocardia and Rhodococcus. The structures of mycolic acids are composed of a meromycolic chain and an alpha-branch. Functional groups and carbon chain lengths vary depending on the genus, species and strain levels of bacteria. Corynebacteria also synthesize mycolic acids, called corynomycolic acids, which are shorter and less modified than mycobacterial mycolic acids. In mycobacteria, the biosynthetic pathway starts with de novo synthesis and elongation of fatty acids by FAS I and FAS II, respectively. FAS II products undergo further elongation, desaturation and modification to produce meromycolic acids, while carboxylation of very-long-chain acyl-CoA further elongated by FAS I yields carboxyacyl-CoA (alpha-branch). Mycolic beta-ketoester formed by condensation of the activated meromycolic chain and the carboxylated acyl chain, upon reduction, leads to the mature mycolate, TMM (trehalose monomycolate). Mycolyltransferase (Ag85) then catalyzes the transfer of a mycolate from TMM to the cell wall arabinogalactan and to other TMMs to form mAGP and TDM (trehalose dimycolate), respectively.
